One subsystem of unknown_taxon_SEED_model (freiburgermsu/CommScores), a genome-scale metabolic model of an organism or community that the file does not name: 11 reactions and 30 genes.
The model file names no subsystems; reactions are grouped by the subsystem or pathway that their identifiers have in BiGG, VMH, KEGG or MetaCyc, so a group may be only a fragment of its pathway.

1. propanoyl CoA formate C propanoyltransferase, EC 2.3.1.-, 2.3.1.54
   CoA + 2-Oxobutyrate <=> Formate + Propionyl-CoA  (cytosol)
   Genes: RP1_S2_assembly.RAST.CDS.1823

2. propanoyl CoA phosphate propanoyltransferase, EC 2.3.1.-, 2.3.1.222, 2.3.1.8
   Phosphate + Propionyl-CoA <=> CoA + Propionyl phosphate  (cytosol)
   Genes: RP1_S2_assembly.RAST.CDS.1272

3. ATP propanoate phosphotransferase, EC 2.7.2.1, 2.7.2.15
   ATP + Propionate <=> ADP + Propionyl phosphate  (cytosol)
   Genes: RP1_S2_assembly.RAST.CDS.1822

4. glycerone phosphate phosphate lyase methylglyoxal forming, EC 4.2.3.3
   Glycerone-phosphate => Phosphate + 2-Oxopropanal  (cytosol)
   Genes: RP1_S2_assembly.RAST.CDS.3103 or RP1_S2_assembly.RAST.CDS.3103_mRNA

5. aldose reductase (methylglyoxal), EC 1.1.1.-
   NADPH + H+ + 2-Oxopropanal <=> NADP + Acetol  (cytosol)
   Genes: RP1_S2_assembly.RAST.CDS.2566 or RP1_S2_assembly.RAST.CDS.2566_mRNA

6. Propionyladenylate CoA propionyltransferase, EC 6.2.1.1, 6.2.1.17
   CoA + Propionyladenylate => AMP + H+ + Propionyl-CoA  (cytosol)
   Genes: RP1_S2_assembly.RAST.CDS.4773 or RP1_S2_assembly.RAST.CDS.4773_mRNA

7. Propane-1,2-diol:NAD+ oxidoreductase, EC 1.1.1.77
   NAD + 1,2-Propanediol <=> NADH + H+ + L-Lactaldehyde  (cytosol)
   Genes: RP1_S2_assembly.RAST.CDS.4678 or RP1_S2_assembly.RAST.CDS.4678_mRNA

8. (2S,3R)-3-Hydroxybutane-1,2,3-tricarboxylate hydro-lyase, EC 4.2.1.99
   Methylisocitrate <=> H2O + cis-2-Methylaconitate  (cytosol)
   Genes: RP1_S2_assembly.RAST.CDS.3309

9. Propane-1,3-diol:NAD+ 1-oxidoreductase, EC 1.1.1.1, 1.1.1.202
   NADH + H+ + Propanal <=> NAD + Optal  (cytosol)
   Genes: (RP1_S2_assembly.RAST.CDS.184 or RP1_S2_assembly.RAST.CDS.184_mRNA or RP1_S2_assembly.RAST.CDS.2046 or RP1_S2_assembly.RAST.CDS.2046_mRNA or RP1_S2_assembly.RAST.CDS.2056 or RP1_S2_assembly.RAST.CDS.2056_mRNA or RP1_S2_assembly.RAST.CDS.2210 or RP1_S2_assembly.RAST.CDS.2210_mRNA or RP1_S2_assembly.RAST.CDS.288 or RP1_S2_assembly.RAST.CDS.288_mRNA or RP1_S2_assembly.RAST.CDS.3876 or RP1_S2_assembly.RAST.CDS.5023 or RP1_S2_assembly.RAST.CDS.979) and (RP1_S2_assembly.RAST.CDS.1866 or RP1_S2_assembly.RAST.CDS.1866_mRNA)

10. Acetoacetyl-CoA:acetate CoA-transferase, EC 2.8.3.-, 2.8.3.8
   Acetate + Acetoacetyl-CoA => Acetyl-CoA + Acetoacetate  (cytosol)
   Genes: RP1_S2_assembly.RAST.CDS.1536 and RP1_S2_assembly.RAST.CDS.1536

11. 2-oxobutanoate:ferredoxin 2-oxidoreductase (CoA-propanoylating), EC 1.2.7.1, 1.2.7.2
   CoA + 2-Oxobutyrate + 2 Oxidizedferredoxin => CO2 + H+ + Propionyl-CoA + 2 Reducedferredoxin  (cytosol)
   Genes: RP1_S2_assembly.RAST.CDS.77 or RP1_S2_assembly.RAST.CDS.77_mRNA

Genes: RP1_S2_assembly.RAST.CDS.1823, RP1_S2_assembly.RAST.CDS.3103, RP1_S2_assembly.RAST.CDS.3103_mRNA, RP1_S2_assembly.RAST.CDS.1272, RP1_S2_assembly.RAST.CDS.4773, RP1_S2_assembly.RAST.CDS.4773_mRNA, RP1_S2_assembly.RAST.CDS.4678, RP1_S2_assembly.RAST.CDS.4678_mRNA, RP1_S2_assembly.RAST.CDS.1822, RP1_S2_assembly.RAST.CDS.3309, RP1_S2_assembly.RAST.CDS.2566, RP1_S2_assembly.RAST.CDS.2566_mRNA, RP1_S2_assembly.RAST.CDS.184, RP1_S2_assembly.RAST.CDS.184_mRNA, RP1_S2_assembly.RAST.CDS.2046, RP1_S2_assembly.RAST.CDS.2046_mRNA, RP1_S2_assembly.RAST.CDS.2056, RP1_S2_assembly.RAST.CDS.2056_mRNA, RP1_S2_assembly.RAST.CDS.2210, RP1_S2_assembly.RAST.CDS.2210_mRNA, RP1_S2_assembly.RAST.CDS.288, RP1_S2_assembly.RAST.CDS.288_mRNA, RP1_S2_assembly.RAST.CDS.3876, RP1_S2_assembly.RAST.CDS.5023, RP1_S2_assembly.RAST.CDS.979, RP1_S2_assembly.RAST.CDS.1866, RP1_S2_assembly.RAST.CDS.1866_mRNA, RP1_S2_assembly.RAST.CDS.1536, RP1_S2_assembly.RAST.CDS.77, RP1_S2_assembly.RAST.CDS.77_mRNA

Subsystem: Propanoate metabolism